Organism: Homo sapiens
Category: Metabolic

Reactions
1. NADH + Dihydroxyacetone phosphate + Hydrogen Ion => NAD + Glycerol 3-phosphate; enzyme: Glycerol-3-phosphate dehydrogenase [NAD(+)], cytoplasmic (GPD1)
2. Docosanoyl-CoA + Glycerol 3-phosphate => Coenzyme A + LPA(22:0/0:0); enzyme: Glycerol-3-phosphate acyltransferase 1, mitochondrial (GPAM)
3. Eicosadienoyl-CoA + LPA(22:0/0:0) => Coenzyme A + PA(22:0/20:2(11Z,14Z)); enzyme: 1-acyl-sn-glycerol-3-phosphate acyltransferase alpha (AGPAT1)
4. Water + PA(22:0/20:2(11Z,14Z)) => DG(22:0/20:2(11Z,14Z)/0:0) + Phosphate; enzyme: Phosphatidate phosphatase LPIN1 (LPIN1)
5. DG(22:0/20:2(11Z,14Z)/0:0) + alpha-Linolenoyl-CoA => Coenzyme A + TG(22:0/20:2(11Z,14Z)/18:3(9Z,12Z,15Z)); enzyme: Diacylglycerol O-acyltransferase 1 (DGAT1)

Linked pathways
Glycolysis via Dihydroxyacetone phosphate

Proteins
Glycerol-3-phosphate acyltransferase 1, mitochondrial (GPAM, Q9HCL2); Glycerol-3-phosphate dehydrogenase [NAD(+)], cytoplasmic (GPD1, P21695); 1-acyl-sn-glycerol-3-phosphate acyltransferase alpha (AGPAT1, Q99943); Diacylglycerol O-acyltransferase 1 (DGAT1, O75907); Phosphatidate phosphatase LPIN1 (LPIN1, Q14693)

Metabolites
Coenzyme A; DG(22:0/20:2(11Z,14Z)/0:0); Dihydroxyacetone phosphate; Docosanoyl-CoA; Eicosadienoyl-CoA; Glycerol 3-phosphate; Hydrogen Ion; LPA(22:0/0:0); NAD; NADH; PA(22:0/20:2(11Z,14Z)); Phosphate; TG(22:0/20:2(11Z,14Z)/18:3(9Z,12Z,15Z)); Water; alpha-Linolenoyl-CoA

Description
A triglyceride (TG, triacylglycerol, TAG, or triacylglyceride) is an ester derived from glycerol and three fatty acids. Triglycerides are the main constituents of body fat in humans and other animals, as well as vegetable fat. They are also present in the blood to enable the bidirectional transference of adipose fat and blood glucose from the liver, and are a major component of human skin oils. (Wikipedia) De novo biosynthesis of triglycerides is also known as the phosphatidic acid pathway, and it is mainly associated with the liver and adipose tissue. All membrane-localized enzymes are coloured dark green in the image. First, dihydroxyacetone phosphate (or glycerone phosphate) from glycolysis is used by the cytosolic enzyme glycerol-3-phosphate dehydrogenase [NAD(+)] to synthesize sn-glycerol 3-phosphate. Second, the mitochondrial outer membrane enzyme glycerol-3-phosphate acyltransferase esterifies an acyl-group to the sn-1 position of sn-glycerol 3-phosphate to form 1-acyl-sn-glycerol 3-phosphate (lysophosphatidic acid or LPA). The next three steps are localized to the endoplasmic reticulum membrane. The enzyme 1-acyl-sn-glycerol-3-phosphate acyltransferase converts LPA into phosphatidic acid (1,2-diacyl-sn-glycerol 3-phosphate) by esterifying an acyl-group to the sn-2 position of the glycerol backbone. Next, magnesium-dependent phosphatidate phosphatase catalyzes the conversion of phosphatidic acid into diacylglycerol. Last, the enzyme diacylglycerol O-acyltransferase synthesizes triacylglycerol from diacylglycerol and a fatty acyl-CoA.

References
PMID 18238778, PMID 21873652, PMID 16214399, PMID 8944226, PMID 24549054, PMID 7772607, PMID 14702039, PMID 17974005

Pathway: De Novo Triacylglycerol Biosynthesis TG(22:0/20:2(11Z,14Z)/18:3(9Z,12Z,15Z)) (SMP0036215, PW037117)